Lactobacillus casei UW1 (Tjmoutinho/Lactobacillus): beta-Alanine metabolism
Organism: Lacticaseibacillus casei UW1
3 reactions and 4 genes.
The model file names no subsystems; reactions are grouped by the subsystem or pathway that their identifiers have in BiGG, VMH, KEGG or MetaCyc, so a group may be only a fragment of its pathway.

1. N-Acetyl-beta-alanine amidohydrolase, EC 3.5.1.21
   H2O + N-Acetyl-beta-alanine ⇌ Acetate + beta-Alanine  (cytosol)
   Genes: 1051660_._3_._peg_._1856 or 1051660_._3_._peg_._268

2. 3-aminopropanal:NAD+ oxidoreductase, EC 1.2.1.-, 1.2.1.19, 1.2.1.3
   NADH + 2 H+ + beta-Alanine ⇌ H2O + NAD + 3-Aminopropanal  (cytosol)
   Genes: 1051660_._3_._peg_._2492

3. beta-alanyl-CoA ammonia-lyase (acryloyl-CoA-forming), EC 4.3.1.6
   beta-Alanyl-CoA ⇌ NH3 + Acrylyl-CoA  (cytosol)
   Genes: 1051660_._3_._peg_._2778